# Amino sugar and nucleotide sugar metabolism - Acinetobacter baumannii ZW85-1
KEGG pathway abaz00520
Organism: Acinetobacter baumannii ZW85-1 (Prokaryotes > Bacteria > other Gammaproteobacteria > Acinetobacter)
Projected from a reference pathway through KEGG orthologs, so not all of it need apply to this organism.
Class: Metabolism > Glycan biosynthesis and metabolism

UDP-MurNAc biosynthesis, Fru-6P => UDP-MurNAc (module M00995, complete in this genome):
Step 1: D-Fructose 6-phosphate => D-Glucosamine 6-phosphate. L-Glutamine + D-Fructose 6-phosphate <=> L-Glutamate + D-Glucosamine 6-phosphate (R00768, EC 2.6.1.16). Catalysed by glutamine---fructose-6-phosphate transaminase (isomerizing): P795_0415.
Step 2: D-Glucosamine 6-phosphate <=> alpha-D-Glucosamine 1-phosphate. alpha-D-Glucosamine 1-phosphate <=> D-Glucosamine 6-phosphate (R02060, EC 5.4.2.10). Catalysed by phosphoglucosamine mutase: P795_0820, P795_18070.
Step 3: alpha-D-Glucosamine 1-phosphate => N-Acetyl-alpha-D-glucosamine 1-phosphate. Acetyl-CoA + alpha-D-Glucosamine 1-phosphate <=> CoA + N-Acetyl-alpha-D-glucosamine 1-phosphate (R05332, EC 2.3.1.157). Catalysed by bifunctional UDP-N-acetylglucosamine pyrophosphorylase / glucosamine-1-phosphate N-acetyltransferase: P795_0420.
Step 4: N-Acetyl-alpha-D-glucosamine 1-phosphate => UDP-N-acetyl-alpha-D-glucosamine. UTP + N-Acetyl-alpha-D-glucosamine 1-phosphate <=> Diphosphate + UDP-N-acetyl-alpha-D-glucosamine (R00416, EC 2.7.7.23). Catalysed by bifunctional UDP-N-acetylglucosamine pyrophosphorylase / glucosamine-1-phosphate N-acetyltransferase: P795_0420.
Step 5: UDP-N-acetyl-alpha-D-glucosamine => UDP-N-acetyl-3-(1-carboxyvinyl)-D-glucosamine. Phosphoenolpyruvate + UDP-N-acetyl-alpha-D-glucosamine <=> UDP-N-acetyl-3-(1-carboxyvinyl)-D-glucosamine + Orthophosphate (R00660, EC 2.5.1.7). Catalysed by UDP-N-acetylglucosamine 1-carboxyvinyltransferase: P795_14285.
Step 6: UDP-N-acetyl-3-(1-carboxyvinyl)-D-glucosamine => UDP-N-acetylmuramate. UDP-N-acetylmuramate + NAD+ <=> UDP-N-acetyl-3-(1-carboxyvinyl)-D-glucosamine + NADH + H+ (R03191, EC 1.3.1.98). Catalysed by UDP-N-acetylmuramate dehydrogenase: P795_6750. Alternatively: UDP-N-acetylmuramate + NADP+ <=> UDP-N-acetyl-3-(1-carboxyvinyl)-D-glucosamine + NADPH + H+ (R03192, EC 1.3.1.98). Catalysed by UDP-N-acetylmuramate dehydrogenase: P795_6750.

UDP-MurNAc biosynthesis, anhMurNAc => UDP-MurNAc (module M00996, complete in this genome):
Step 1: 1,6-Anhydro-N-acetyl-beta-muramate => N-Acetylmuramic acid 6-phosphate. ATP + 1,6-Anhydro-N-acetyl-beta-muramate + H2O <=> ADP + N-Acetylmuramic acid 6-phosphate (R12755, EC 2.7.1.170). Catalysed by anhydro-N-acetylmuramic acid kinase: P795_0065.
Step 2: N-Acetylmuramic acid 6-phosphate => N-Acetylmuramate. N-Acetylmuramic acid 6-phosphate + H2O <=> N-Acetylmuramate + Orthophosphate (R11785, EC 3.1.3.105). Catalysed by N-acetyl-D-muramate 6-phosphate phosphatase: P795_17060.
Step 3: N-Acetylmuramate => N-Acetylmuramic acid alpha-1-phosphate. N-Acetylmuramate + ATP <=> N-Acetylmuramic acid alpha-1-phosphate + ADP (R11024, EC 2.7.1.221). Catalysed by N-acetylmuramate 1-kinase: P795_9425.
Step 4: N-Acetylmuramic acid alpha-1-phosphate => UDP-N-acetylmuramate. N-Acetylmuramic acid alpha-1-phosphate + UTP <=> UDP-N-acetylmuramate + Diphosphate (R11025, EC 2.7.7.99). Catalysed by N-acetyl-alpha-D-muramate 1-phosphate uridylyltransferase: P795_9420.

UDP-Glc biosynthesis, Glc => UDP-Glc (module M00549, partly present):
Step 1: alpha-D-Glucose => alpha-D-Glucose 6-phosphate. Reaction R01786 or R02189. No gene is listed for this step.
Step 2: alpha-D-Glucose 6-phosphate <=> D-Glucose 1-phosphate. D-Glucose 1-phosphate <=> alpha-D-Glucose 6-phosphate (R00959, EC 5.4.2.2). Catalysed by phosphomannomutase / phosphoglucomutase: P795_13330.
Step 3: D-Glucose 1-phosphate <=> UDP-glucose. UTP + D-Glucose 1-phosphate <=> Diphosphate + UDP-glucose (R00289, EC 2.7.7.9). Catalysed by UTP--glucose-1-phosphate uridylyltransferase: P795_16895.

Further reactions:
- UDP-glucose => UDP-glucuronate. UDP-glucose + H2O + 2 NAD+ <=> UDP-glucuronate + 2 NADH + 2 H+ (R00286, EC 1.1.1.22). Catalysed by UDPglucose 6-dehydrogenase: P795_16890, P795_16945.
- D-Mannose 6-phosphate <=> D-Mannose 1-phosphate (R01818, EC 5.4.2.8). Catalysed by phosphomannomutase: P795_16875; phosphomannomutase / phosphoglucomutase: P795_13330.
- UDP-glucose <=> UDP-alpha-D-galactose (R00291, EC 5.1.3.2). Catalysed by UDP-glucose 4-epimerase: P795_6915.
- UDP-N-acetyl-alpha-D-glucosamine <=> UDP-N-acetyl-D-mannosamine (R00420, EC 5.1.3.14). Catalysed by UDP-N-acetylglucosamine 2-epimerase (non-hydrolysing): P795_4495.
- N-Acetyl-D-glucosamine => N-Acetyl-alpha-D-glucosamine 1-phosphate. N-Acetyl-D-glucosamine + ATP <=> N-Acetyl-alpha-D-glucosamine 1-phosphate + ADP (R08968, EC 2.7.1.162, 2.7.1.-). Catalysed by N-acetylmuramate 1-kinase: P795_9425.
- Chitobiose => N-Acetyl-D-glucosamine. Chitobiose + H2O <=> 2 N-Acetyl-D-glucosamine (R00022, EC 3.2.1.52). Catalysed by beta-N-acetylhexosaminidase: P795_14825.
- alpha-D-Glucose 6-phosphate <=> beta-D-Fructose 6-phosphate (R02740, EC 5.3.1.9). Catalysed by glucose-6-phosphate isomerase: P795_16885.
- alpha-D-Glucose 6-phosphate <=> D-Fructose 6-phosphate (R13199, EC 5.3.1.9). Catalysed by glucose-6-phosphate isomerase: P795_16885.
- D-Glucose 1-phosphate => dTDP-glucose. dTTP + D-Glucose 1-phosphate <=> Diphosphate + dTDP-glucose (R02328, EC 2.7.7.24). Catalysed by glucose-1-phosphate thymidylyltransferase: P795_16930, P795_2660.

Modules complete in this genome:
- UDP-GlcNAc biosynthesis, prokaryotes, Fru-6P => UDP-GlcNAc (M00909)
- UDP-MurNAc biosynthesis, Fru-6P => UDP-MurNAc (M00995)
- UDP-MurNAc biosynthesis, anhMurNAc => UDP-MurNAc (M00996)
